Cardiolipin Biosynthesis CL(i-15:0/i-15:0/i-18:0/25:0) (PW452027)

Organism: Homo sapiens
Category: Metabolic

Description
Cardiolipin (CL) is an important component of the inner mitochondrial membrane where it constitutes about 20% of the total lipid composition. It is essential for the optimal function of numerous enzymes that are involved in mitochondrial energy metabolism (Wikipedia). Cardiolipin biosynthesis occurs mainly in the mitochondria, but there also exists an alternative synthesis route for CDP-diacylglycerol that takes place in the endoplasmic reticulum. This second route may supplement this pathway. All membrane-localized enzymes are coloured dark green in the image. First, dihydroxyacetone phosphate (or glycerone phosphate) from glycolysis is used by the cytosolic enzyme glycerol-3-phosphate dehydrogenase [NAD(+)] to synthesize sn-glycerol 3-phosphate. Second, the mitochondrial outer membrane enzyme glycerol-3-phosphate acyltransferase esterifies an acyl-group to the sn-1 position of sn-glycerol 3-phosphate to form 1-acyl-sn-glycerol 3-phosphate (lysophosphatidic acid or LPA). Third, the enzyme 1-acyl-sn-glycerol-3-phosphate acyltransferase converts LPA into phosphatidic acid (PA or 1,2-diacyl-sn-glycerol 3-phosphate) by esterifying an acyl-group to the sn-2 position of the glycerol backbone. PA is then transferred to the inner mitochondrial membrane to continue cardiolipin synthesis. Fourth, magnesium-dependent phosphatidate cytidylyltransferase catalyzes the conversion of PA into CDP-diacylglycerol. Fifth, CDP-diacylglycerol--glycerol-3-phosphate 3-phosphatidyltransferase synthesizes phosphatidylglycerophosphate (PGP). Sixth, phosphatidylglycerophosphatase and protein-tyrosine phosphatase dephosphorylates PGP to form phosphatidylglycerol (PG). Last, cardiolipin synthase catalyzes the synthesis of cardiolipin by transferring a phosphatidyl group from a second CDP-diacylglycerol to PG. It requires a divalent metal cation cofactor.

Reactions among these elements
1. Dihydroxyacetone phosphate + NADH => Glycerol 3-phosphate + NAD; catalysed by Glycerol-3-phosphate dehydrogenase [NAD(+)], cytoplasmic (GPD1)
2. Isopentadecanoyl-CoA + Glycerol 3-phosphate => Coenzyme A + LysoPA(i-15:0/0:0); catalysed by Glycerol-3-phosphate acyltransferase

Proteins
Glycerol-3-phosphate dehydrogenase [NAD(+)], cytoplasmic (GPD1, P21695); 1-Acyl-sn-glycerol-3-phosphate acyltransferase epsilon (AGPAT5, Q9NUQ2); Phosphatidate cytidylyltransferase 2 (CDS2, O95674); CDP-diacylglycerol--glycerol-3-phosphate 3-phosphatidyltransferase, mitochondrial (PGS1, Q32NB8); Phosphatidylglycerophosphatase and protein-tyrosine phosphatase 1 (PTPMT1, Q8WUK0); Cardiolipin synthase (CRLS1, Q9UJA2); Glycerol-3-phosphate acyltransferase

Genes in the diagram
GPAM

Metabolites
CDP-DG(i-15:0/i-15:0); Coenzyme A; Cytidine monophosphate; Cytidine triphosphate; Dihydroxyacetone phosphate; Glycerol 3-phosphate; Hydrogen Ion; Isopentadecanoyl-CoA; LysoPA(i-15:0/0:0); NAD; NADH; PA(i-15:0/i-15:0); PG(16:0/16:0); Phosphate; Pyrophosphate; Water

References
PMID 16678169, PMID 21173190, PMID 22409430, PMID 16460752